AGORA2 Escherichia coli 97 0246: Glycerophospholipid metabolism (part 1 of 2)
Organism: Escherichia coli 97 0246
204 reactions and 74 genes.

- 2-Acyl-1-(1-Alkenyl)-Sn-Glycero-3-Phosphate + H2O ⇌ 1-Alkenyl-2-acylglycerol + 2 H+ + phosphate in the cytosol. 2-Acyl-1-(1-alkenyl)-sn-glycero-3-phosphate hydrolase, encoded by WP_001307855.1.
- 1-Alkenyl-2-acylglycerol + CDPcholine ⇌ Choline plasmalogen + CMP + H+ in the cytosol. CDPcholine:1-alkenyl-2-acylglycerol cholinephosphotransferase, encoded by WP_001297350.1.
- 1-alkyl-sn-glycerol 3-phosphate(1-) + Acetyl-CoA + H+ ⇌ 2-Acetyl-1-alkyl-sn-glycero-3-phosphate + CoA in the cytosol. Acetyl-CoA:1-alkyl-sn-glycero-3-phosphate 2-O-acetyltransferase, encoded by WP_000989419.1 or EC970246_RS21545.
- 14-methyl-hexa-decanoyl-ACP + CoA ⇌ acyl carrier protein + fa12coa,Anteiso-C17:0 CoA Anteisoheptadecanoyl-CoA in the cytosol. 14-methyl-hexa-decanoyl-ACP[acyl-carrier-protein] transferase (EC 2.3.1.180), encoded by WP_000191389.1 or EC970246_RS10895.
- 2-methylbutanoyl-CoA(4-) + acyl carrier protein ⇌ 2-methylbutanoyl-ACP,2-methylbutyryl-ACP + CoA in the cytosol. 2-methylbutanoyl-CoA[acyl-carrier-protein] transferase (EC 2.3.1.180), encoded by WP_000191389.1 or EC970246_RS10895.
- 12-methyl-tetra-decanoyl-ACP + CoA ⇌ acyl carrier protein + fa4coa,Anteiso-C15:0 CoA Anteisopentadecanoyl-CoA in the cytosol. 12-methyl-tetra-decanoyl-ACP[acyl-carrier-protein] transferase (EC 2.3.1.180), encoded by WP_000191389.1 or EC970246_RS10895.
- acyl carrier protein + isobutyryl-CoA(4-) ⇌ 2-methylpropionyl-ACP,isobutyryl-ACP + CoA in the cytosol. 2-methylpropionyl-CoA[acyl-carrier-protein] transferase (EC 2.3.1.180), encoded by EC970246_RS10895 or WP_000191389.1.
- 14-methyl-pentadecanoyl-ACP + CoA ⇌ acyl carrier protein + fa6coa,Iso-C16:0 CoA Isohexadecanoyl-CoA in the cytosol. 14-methyl-pentadecanoyl-ACP[acyl-carrier-protein] transferase (EC 2.3.1.180), encoded by EC970246_RS10895 or WP_000191389.1.
- 15-methyl-hexa-decanoyl-ACP + CoA ⇌ acyl carrier protein + fa11coa, Iso-C17:0 CoA Isoheptadecanoyl-CoA in the cytosol. 15-methyl-hexa-decanoyl-ACP[acyl-carrier-protein] transferase (EC 2.3.1.180), encoded by EC970246_RS10895 or WP_000191389.1.
- 13-methyl-tetra-decanoyl-ACP + CoA ⇌ acyl carrier protein + fa3coa,Iso-C15:0 CoA Isopentadecanoyl-CoA in the cytosol. 13-methyl-tetra-decanoyl-ACP[acyl-carrier-protein] transferase (EC 2.3.1.180), encoded by EC970246_RS10895 or WP_000191389.1.
- 12-methyl-tridecanoyl-ACP + CoA ⇌ acyl carrier protein + fa1coa,Iso-C14:0 CoA Isotetradecanoyl-CoA in the cytosol. 12-methyl-tridecanoyl-ACP[acyl-carrier-protein] transferase (EC 2.3.1.180), encoded by EC970246_RS10895 or WP_000191389.1.
- acyl carrier protein + Isovaleryl-CoA ⇌ 3-methylbutanoyl-ACP,isovaleryl-ACP + CoA in the cytosol. 3-methylbutanoyl-CoA[acyl-carrier-protein] transferase (EC 2.3.1.180), encoded by EC970246_RS10895 or WP_000191389.1.
- CoA + Palmitoyl-ACP (n-C16:0ACP) ⇌ acyl carrier protein + Palmitoyl-CoA (n-C16:0CoA) in the cytosol. hexadecanoyl-ACP[acyl-carrier-protein] transferase (EC 2.3.1.180), encoded by WP_000191389.1 or EC970246_RS10895.
- CoA + Octadecanoyl-ACP (n-C18:0ACP) ⇌ acyl carrier protein + Stearoyl-CoA (n-C18:0CoA) in the cytosol. stearyl-ACP[acyl-carrier-protein] transferase (EC 2.3.1.180), encoded by WP_000191389.1 or EC970246_RS10895.
- CoA + Myristoyl-ACP (n-C14:0ACP) ⇌ acyl carrier protein + Tetradecanoyl-CoA (n-C14:0CoA) in the cytosol. tetradecanoyl-ACP[acyl-carrier-protein] transferase (EC 2.3.1.180), encoded by EC970246_RS10895 or WP_000191389.1.
- 1-tetradecanoyl-sn-glycerol 3-phosphate + Tetradecanoyl-CoA (n-C14:0CoA) → CoA + 1,2-ditetradecanoyl-sn-glycerol 3-phosphate in the cytosol. myristoyl-1-acylglycerol-3-phosphate O-acyltransferase (EC 2.3.1.51), encoded by WP_001364941.1 or EC970246_RS13870 or WP_000965712.1.
- CTP + H+ + 1,2-ditetradecanoyl-sn-glycerol 3-phosphate → CDP-1,2-ditetradecanoylglycerol + Diphosphate in the cytosol. CDP-diacylglycerol synthetase (n-C14:0) (EC 2.7.7.41), encoded by EC970246_RS06315 or WP_000922436.1.
- CDP-1,2-ditetradecanoylglycerol + H2O → CMP + 2 H+ + 1,2-ditetradecanoyl-sn-glycerol 3-phosphate in the cytosol. CDP-Diacylglycerol pyrophostatase (n-C14:0) (EC 3.6.1.26), encoded by EC970246_RS19675 or WP_000708998.1.
- CDP-1,2-ditetradecanoylglycerol + Glycerol 3-phosphate → CMP + H+ + Phosphatidylglycerophosphate (ditetradecanoyl, n-C14:0) in the cytosol. Phosphatidylglycerol synthase (n-C14:0) (EC 2.7.8.5), encoded by WP_001160187.1 or EC970246_RS11440.
- H2O + Phosphatidylglycerophosphate (ditetradecanoyl, n-C14:0) → Phosphatidylglycerol (ditetradecanoyl, n-C14:0) + phosphate in the cytosol. phosphatidylglycerol phosphate phosphatase (n-C14:0) (EC 3.1.3.27), encoded by (EC970246_RS23105 or WP_000154044.1) or (WP_001256538.1 or EC970246_RS07850).
- 2 Phosphatidylglycerol (ditetradecanoyl, n-C14:0) ⇌ cardiolipin (tetratetradecanoyl, n-C14:0) + Glycerol in the cytosol. myristoyl-cardiolipin synthase (EC 2.7.8.-), encoded by EC970246_RS25495 or EC970246_RS08085.
- 2 Phosphatidylglycerol (dihexadecanoyl, n-C16:0) ⇌ cardiolipin (tetrahexadecanoyl, n-C16:0) + Glycerol in the cytosol. palmitoyl-cardiolipin synthase (EC 2.7.8.-), encoded by EC970246_RS08085 or EC970246_RS25495.
- 2 Phosphatidylglycerol (dioctadecanoyl, n-C18:0) ⇌ cardiolipin (tetraoctadecanoyl, n-C18:0) + Glycerol in the cytosol. stearoyl-cardiolipin synthase (EC 2.7.8.-), encoded by EC970246_RS08085 or EC970246_RS25495.
- 2 Phosphatidylglycerol (12-methyl-tetradecanoyl, anteiso-C15) ⇌ cardiolipin (12-methyl-tetradecanoyl, anteiso-C15) + Glycerol in the cytosol. anteisopentadecanoyl-cardiolipin synthase (EC 2.7.8.-), encoded by EC970246_RS08085 or EC970246_RS25495.
- 2 Phosphatidylglycerol (14-methyl-hexadecanoyl, anteiso-C17) ⇌ cardiolipin (14-methyl-hexadecanoyl, anteiso-C17) + Glycerol in the cytosol. anteisoheptadecanoyl-cardiolipin synthase (EC 2.7.8.-), encoded by EC970246_RS25495 or EC970246_RS08085.
- 2 Phosphatidylglycerol (12-methyltridecanoyl, iso-C14) ⇌ cardiolipin (12-methyl-tridecanoyl, iso-C14) + Glycerol in the cytosol. isotetradecanoyl-cardiolipin synthase (EC 2.7.8.-), encoded by EC970246_RS25495 or EC970246_RS08085.
- 2 Phosphatidylglycerol (13-methyltetradecanoyl, iso-C15) ⇌ cardiolipin (13-methyl-tetradecanoyl, iso-C15) + Glycerol in the cytosol. isopentadecanoyl-cardiolipin synthase (EC 2.7.8.-), encoded by EC970246_RS25495 or EC970246_RS08085.
- 2 Phosphatidylglycerol (14-methylpentadecanoyl, iso-C16) ⇌ cardiolipin (14-methyl-pentadecanoyl, iso-C16) + Glycerol in the cytosol. isohexadecanoyl-cardiolipin synthase (EC 2.7.8.-), encoded by EC970246_RS25495 or EC970246_RS08085.
- 2 Phosphatidylglycerol (15-methyl-hexadecanoyl, iso-C17) ⇌ cardiolipin (15-methyl-hexadecanoyl, iso-C17) + Glycerol in the cytosol. isoheptadecanoyl-cardiolipin synthase (EC 2.7.8.-), encoded by EC970246_RS25495 or EC970246_RS08085.
- Glycerol + NAD+ → glycerone + H+ + NADH in the cytosol. Glycerol dehydrogenase (EC 1.1.1.6), encoded by (EC970246_RS19820 or WP_000374004.1 or EC970246_RS00260) or (WP_000374004.1 or EC970246_RS19820 or EC970246_RS00260).
- ATP + Glycerol → ADP + Glycerol 3-phosphate + H+ in the cytosol. Glycerol Kinase (EC 2.7.1.30), encoded by EC970246_RS19715 or WP_000136788.1.
- Dodecanoyl-ACP (n-C12:0ACP) + Glycerol 3-phosphate → 1-acyl-sn-glycerol 3-phosphate(2-) + acyl carrier protein in the cytosol. glycerol-3-phosphate acyltransferase (C12:0) (EC 2.3.1.15), encoded by (EC970246_RS03095 or WP_001272796.1) or (EC970246_RS13695 and EC970246_RS10885).
- 1-acyl-sn-glycerol 3-phosphate(2-) + Dodecanoyl-ACP (n-C12:0ACP) → acyl carrier protein + 1,2-didodecanoyl-sn-glycerol 3-phosphate in the cytosol. 1-tetradecanoyl-sn-glycerol 3-phosphate O-acyltransferase (n-C12:0) (EC 2.3.1.51), encoded by EC970246_RS13870 or WP_001364941.1 or WP_000965712.1.
- CTP + H+ + 1,2-didodecanoyl-sn-glycerol 3-phosphate → CDP-1,2-didodecanoylglycerol + Diphosphate in the cytosol. CDP-diacylglycerol synthetase (n-C12:0) (EC 2.7.7.41), encoded by WP_000922436.1 or EC970246_RS06315.
- CDP-1,2-didodecanoylglycerol + H2O → CMP + 2 H+ + 1,2-didodecanoyl-sn-glycerol 3-phosphate in the cytosol. CDP-Diacylglycerol pyrophostatase (n-C12:0) (EC 3.6.1.26), encoded by EC970246_RS19675 or WP_000708998.1.
- CDP-1,2-didodecanoylglycerol + Glycerol 3-phosphate → CMP + H+ + Phosphatidylglycerophosphate (didodecanoyl, n-C12:0) in the cytosol. Phosphatidylglycerol synthase (n-C12:0) (EC 2.7.8.5), encoded by EC970246_RS11440 or WP_001160187.1.
- H2O + Phosphatidylglycerophosphate (didodecanoyl, n-C12:0) → Phosphatidylglycerol (didodecanoyl, n-C12:0) + phosphate in the cytosol. phosphatidylglycerol phosphate phosphatase (n-C14:0) (EC 3.1.3.27), encoded by (WP_000154044.1 or EC970246_RS23105) or (EC970246_RS07850 or WP_001256538.1).
- CDP-1,2-didodecanoylglycerol + L-serine → CMP + H+ + phosphatidylserine (didodecanoyl, n-C12:0) in the cytosol. Phosphatidylserine syntase (n-C12:0) (EC 2.7.8.8), encoded by EC970246_RS16950.
- H+ + phosphatidylserine (didodecanoyl, n-C12:0) → CO2 + phosphatidylethanolamine (didodecanoyl, n-C12:0) in the cytosol. Phosphatidylserine decarboxylase (n-C12:0) (EC 4.1.1.65), encoded by EC970246_RS02180 or WP_000934912.1.
- 1-acyl-sn-glycerol 3-phosphate(2-) + H2O → laurate + Glycerol 3-phosphate + H+ in the cytosol. Lysophospholipase L1 (2-acylglycerophosphotidate, n-C12:0) (EC 3.1.1.5), encoded by WP_000487647.1 or EC970246_RS08845.
- Glycerol 3-phosphate + Myristoyl-ACP (n-C14:0ACP) → 1-tetradecanoyl-sn-glycerol 3-phosphate + acyl carrier protein in the cytosol. glycerol-3-phosphate acyltransferase (C14:0) (EC 2.3.1.15), encoded by (WP_001272796.1 or EC970246_RS03095) or (EC970246_RS13695 and EC970246_RS10885).
- 1-tetradecanoyl-sn-glycerol 3-phosphate + Myristoyl-ACP (n-C14:0ACP) → acyl carrier protein + 1,2-ditetradecanoyl-sn-glycerol 3-phosphate in the cytosol. 1-tetradecanoyl-sn-glycerol 3-phosphate O-acyltransferase (n-C14:0) (EC 2.3.1.51), encoded by WP_001364941.1 or EC970246_RS13870 or WP_000965712.1.
- 1-tetradecanoyl-sn-glycerol 3-phosphate + H2O → Glycerol 3-phosphate + H+ + tetradecanoate (n-C14:0) in the cytosol. Lysophospholipase L1 (2-acylglycerophosphotidate, n-C14:0) (EC 3.1.1.5), encoded by WP_000487647.1 or EC970246_RS08845.
- Glycerol 3-phosphate + cis-tetradec-7-enoyl-[acyl-carrier protein] (n-C14:1) → 1-tetradec-7-enoyl-sn-glycerol 3-phosphate + acyl carrier protein in the cytosol. glycerol-3-phosphate acyltransferase (C14:1) (EC 2.3.1.15), encoded by (EC970246_RS03095 or WP_001272796.1) or (EC970246_RS10885 and EC970246_RS13695).
- 1-tetradec-7-enoyl-sn-glycerol 3-phosphate + cis-tetradec-7-enoyl-[acyl-carrier protein] (n-C14:1) → acyl carrier protein + 1,2-ditetradec-7-enoyl-sn-glycerol 3-phosphate in the cytosol. 1-tetradec-7-enoyl-sn-glycerol 3-phosphate O-acyltransferase (n-C14:1) (EC 2.3.1.51), encoded by WP_001364941.1 or EC970246_RS13870 or WP_000965712.1.
- CTP + H+ + 1,2-ditetradec-7-enoyl-sn-glycerol 3-phosphate → CDP-1,2-ditetradec-7-enoylglycerol + Diphosphate in the cytosol. CDP-diacylglycerol synthetase (n-C14:1) (EC 2.7.7.41), encoded by EC970246_RS06315 or WP_000922436.1.
- CDP-1,2-ditetradec-7-enoylglycerol + H2O → CMP + 2 H+ + 1,2-ditetradec-7-enoyl-sn-glycerol 3-phosphate in the cytosol. CDP-Diacylglycerol pyrophostatase (n-C14:1) (EC 3.6.1.26), encoded by EC970246_RS19675 or WP_000708998.1.
- CDP-1,2-ditetradec-7-enoylglycerol + Glycerol 3-phosphate → CMP + H+ + Phosphatidylglycerophosphate (ditetradec-7-enoyl, n-C14:1) in the cytosol. Phosphatidylglycerol synthase (n-C14:1) (EC 2.7.8.5), encoded by EC970246_RS11440 or WP_001160187.1.
- H2O + Phosphatidylglycerophosphate (ditetradec-7-enoyl, n-C14:1) → Phosphatidylglycerol (ditetradec-7-enoyl, n-C14:1) + phosphate in the cytosol. phosphatidylglycerol phosphate phosphatase (n-C14:1) (EC 3.1.3.27), encoded by (WP_000154044.1 or EC970246_RS23105) or (WP_001256538.1 or EC970246_RS07850).
- CDP-1,2-ditetradec-7-enoylglycerol + L-serine → CMP + H+ + phosphatidylserine (ditetradec-7-enoyl, n-C14:1) in the cytosol. Phosphatidylserine syntase (n-C14:1) (EC 2.7.8.8), encoded by EC970246_RS16950.
- H+ + phosphatidylserine (ditetradec-7-enoyl, n-C14:1) → CO2 + phosphatidylethanolamine (ditetradec-7-enoyl, n-C14:1) in the cytosol. Phosphatidylserine decarboxylase (n-C14:1) (EC 4.1.1.65), encoded by WP_000934912.1 or EC970246_RS02180.
- 1-tetradec-7-enoyl-sn-glycerol 3-phosphate + H2O → Glycerol 3-phosphate + H+ + tetradecenoate (n-C14:1) in the cytosol. Lysophospholipase L1 (2-acylglycerophosphotidate, n-C14:1) (EC 3.1.1.5), encoded by WP_000487647.1 or EC970246_RS08845.
- Glycerol 3-phosphate + Palmitoyl-ACP (n-C16:0ACP) → 1-hexadecanoyl-sn-glycerol 3-phosphate + acyl carrier protein in the cytosol. glycerol-3-phosphate acyltransferase (C16:0) (EC 2.3.1.15), encoded by (EC970246_RS03095 or WP_001272796.1) or (EC970246_RS13695 and EC970246_RS10885).
- 1-hexadecanoyl-sn-glycerol 3-phosphate + Palmitoyl-CoA (n-C16:0CoA) → CoA + 1,2-dihexadecanoyl-sn-glycerol 3-phosphate in the cytosol. palmitoyl-1-acylglycerol-3-phosphate O-acyltransferase (EC 2.3.1.51), encoded by EC970246_RS13870 or WP_001364941.1 or WP_000965712.1.
- CTP + H+ + 1,2-dihexadecanoyl-sn-glycerol 3-phosphate → CDP-1,2-dihexadecanoylglycerol + Diphosphate in the cytosol. CDP-diacylglycerol synthetase (n-C16:0) (EC 2.7.7.41), encoded by WP_000922436.1 or EC970246_RS06315.
- CDP-1,2-dihexadecanoylglycerol + H2O → CMP + 2 H+ + 1,2-dihexadecanoyl-sn-glycerol 3-phosphate in the cytosol. CDP-Diacylglycerol pyrophostatase (n-C16:0) (EC 3.6.1.26), encoded by WP_000708998.1 or EC970246_RS19675.
- CDP-1,2-dihexadecanoylglycerol + Glycerol 3-phosphate → CMP + H+ + Phosphatidylglycerophosphate (dihexadecanoyl, n-C16:0) in the cytosol. Phosphatidylglycerol synthase (n-C16:0) (EC 2.7.8.5), encoded by WP_001160187.1 or EC970246_RS11440.
- H2O + Phosphatidylglycerophosphate (dihexadecanoyl, n-C16:0) → Phosphatidylglycerol (dihexadecanoyl, n-C16:0) + phosphate in the cytosol. phosphatidylglycerol phosphate phosphatase (n-C16:0) (EC 3.1.3.27), encoded by (EC970246_RS23105 or WP_000154044.1) or (EC970246_RS07850 or WP_001256538.1).
- CDP-1,2-dihexadecanoylglycerol + L-serine → CMP + H+ + phosphatidylserine (dihexadecanoyl, n-C16:0) in the cytosol. Phosphatidylserine syntase (n-C16:0) (EC 2.7.8.8), encoded by EC970246_RS16950.
- H+ + phosphatidylserine (dihexadecanoyl, n-C16:0) → CO2 + phosphatidylethanolamine (dihexadecanoyl, n-C16:0) in the cytosol. Phosphatidylserine decarboxylase (n-C16:0) (EC 4.1.1.65), encoded by EC970246_RS02180 or WP_000934912.1.
- 1-hexadecanoyl-sn-glycerol 3-phosphate + Palmitoyl-ACP (n-C16:0ACP) → acyl carrier protein + 1,2-dihexadecanoyl-sn-glycerol 3-phosphate in the cytosol. 1-hexadecanoyl-sn-glycerol 3-phosphate O-acyltransferase (n-C16:0) (EC 2.3.1.51), encoded by WP_000965712.1 or WP_001364941.1 or EC970246_RS13870.
- 1-hexadecanoyl-sn-glycerol 3-phosphate + H2O → Glycerol 3-phosphate + H+ + Hexadecanoate (n-C16:0) in the cytosol. Lysophospholipase L1 (2-acylglycerophosphotidate, n-C16:0) (EC 3.1.1.5), encoded by EC970246_RS08845 or WP_000487647.1.
- Glycerol 3-phosphate + cis-hexadec-9-enoyl-[acyl-carrier protein] (n-C16:1) → 1-hexadec-9-enoyl-sn-glycerol 3-phosphate + acyl carrier protein in the cytosol. glycerol-3-phosphate acyltransferase (C16:1) (EC 2.3.1.15), encoded by (WP_001272796.1 or EC970246_RS03095) or (EC970246_RS13695 and EC970246_RS10885).
- 1-hexadec-9-enoyl-sn-glycerol 3-phosphate + cis-hexadec-9-enoyl-[acyl-carrier protein] (n-C16:1) → acyl carrier protein + 1,2-dihexadec-9-enoyl-sn-glycerol 3-phosphate in the cytosol. 1-hexadec-7-enoyl-sn-glycerol 3-phosphate O-acyltransferase (n-C16:1) (EC 2.3.1.51), encoded by EC970246_RS13870 or WP_001364941.1 or WP_000965712.1.
- CTP + H+ + 1,2-dihexadec-9-enoyl-sn-glycerol 3-phosphate → CDP-1,2-dihexadec-9-enoylglycerol + Diphosphate in the cytosol. CDP-diacylglycerol synthetase (n-C16:1) (EC 2.7.7.41), encoded by EC970246_RS06315 or WP_000922436.1.
- CDP-1,2-dihexadec-9-enoylglycerol + H2O → CMP + 2 H+ + 1,2-dihexadec-9-enoyl-sn-glycerol 3-phosphate in the cytosol. CDP-Diacylglycerol pyrophostatase (n-C16:1) (EC 3.6.1.26), encoded by WP_000708998.1 or EC970246_RS19675.
- CDP-1,2-dihexadec-9-enoylglycerol + Glycerol 3-phosphate → CMP + H+ + Phosphatidylglycerophosphate (dihexadec-9-enoyl, n-C16:1) in the cytosol. Phosphatidylglycerol synthase (n-C16:1) (EC 2.7.8.5), encoded by WP_001160187.1 or EC970246_RS11440.
- H2O + Phosphatidylglycerophosphate (dihexadec-9-enoyl, n-C16:1) → Phosphatidylglycerol (dihexadec-9-enoyl, n-C16:1) + phosphate in the cytosol. phosphatidylglycerol phosphate phosphatase (n-C16:1) (EC 3.1.3.27), encoded by (EC970246_RS23105 or WP_000154044.1) or (EC970246_RS07850 or WP_001256538.1).
- CDP-1,2-dihexadec-9-enoylglycerol + L-serine → CMP + H+ + phosphatidylserine (dihexadec-9-enoyl, n-C16:1) in the cytosol. Phosphatidylserine syntase (n-C16:1) (EC 2.7.8.8), encoded by EC970246_RS16950.
- H+ + phosphatidylserine (dihexadec-9-enoyl, n-C16:1) → CO2 + phosphatidylethanolamine (dihexadec-9enoyl, n-C16:1) in the cytosol. Phosphatidylserine decarboxylase (n-C16:1) (EC 4.1.1.65), encoded by EC970246_RS02180 or WP_000934912.1.
- 1-hexadec-9-enoyl-sn-glycerol 3-phosphate + H2O → Glycerol 3-phosphate + H+ + Hexadecenoate (n-C16:1) in the cytosol. Lysophospholipase L1 (2-acylglycerophosphotidate, n-C16:1) (EC 3.1.1.5), encoded by EC970246_RS08845 or WP_000487647.1.
- Glycerol 3-phosphate + Octadecanoyl-ACP (n-C18:0ACP) → 1-octadecanoyl-sn-glycerol 3-phosphate + acyl carrier protein in the cytosol. glycerol-3-phosphate acyltransferase (C18:0) (EC 2.3.1.15), encoded by (WP_001272796.1 or EC970246_RS03095) or (EC970246_RS10885 and EC970246_RS13695).
- 1-octadecanoyl-sn-glycerol 3-phosphate + Stearoyl-CoA (n-C18:0CoA) → CoA + 1,2-dioctadecanoyl-sn-glycerol 3-phosphate in the cytosol. stearoyl-1-acylglycerol-3-phosphate O-acyltransferase (EC 2.3.1.51), encoded by EC970246_RS13870 or WP_001364941.1 or WP_000965712.1.
- CTP + H+ + 1,2-dioctadecanoyl-sn-glycerol 3-phosphate → CDP-1,2-dioctadecanoylglycerol + Diphosphate in the cytosol. CDP-diacylglycerol synthetase (n-C18:0) (EC 2.7.7.41), encoded by WP_000922436.1 or EC970246_RS06315.
- CDP-1,2-dioctadecanoylglycerol + H2O → CMP + 2 H+ + 1,2-dioctadecanoyl-sn-glycerol 3-phosphate in the cytosol. CDP-Diacylglycerol pyrophostatase (n-C18:0) (EC 3.6.1.26), encoded by EC970246_RS19675 or WP_000708998.1.
- CDP-1,2-dioctadecanoylglycerol + Glycerol 3-phosphate → CMP + H+ + Phosphatidylglycerophosphate (dioctadecanoyl, n-C18:0) in the cytosol. Phosphatidylglycerol synthase (n-C18:0) (EC 2.7.8.5), encoded by EC970246_RS11440 or WP_001160187.1.
- H2O + Phosphatidylglycerophosphate (dioctadecanoyl, n-C18:0) → Phosphatidylglycerol (dioctadecanoyl, n-C18:0) + phosphate in the cytosol. phosphatidylglycerol phosphate phosphatase (n-C18:0) (EC 3.1.3.27), encoded by (EC970246_RS23105 or WP_000154044.1) or (WP_001256538.1 or EC970246_RS07850).
- CDP-1,2-dioctadecanoylglycerol + L-serine → CMP + H+ + phosphatidylserine (dioctadecanoyl, n-C18:0) in the cytosol. Phosphatidylserine syntase (n-C18:0) (EC 2.7.8.8), encoded by EC970246_RS16950.
- H+ + phosphatidylserine (dioctadecanoyl, n-C18:0) → CO2 + phosphatidylethanolamine (dioctadecanoyl, n-C18:0) in the cytosol. Phosphatidylserine decarboxylase (n-C18:0) (EC 4.1.1.65), encoded by EC970246_RS02180 or WP_000934912.1.
- 1-octadecanoyl-sn-glycerol 3-phosphate + Octadecanoyl-ACP (n-C18:0ACP) → acyl carrier protein + 1,2-dioctadecanoyl-sn-glycerol 3-phosphate in the cytosol. 1-octadecanoyl-sn-glycerol 3-phosphate O-acyltransferase (n-C18:0) (EC 2.3.1.51), encoded by WP_000965712.1 or WP_001364941.1 or EC970246_RS13870.
- 1-octadecanoyl-sn-glycerol 3-phosphate + H2O → Glycerol 3-phosphate + H+ + octadecanoate (n-C18:0) in the cytosol. Lysophospholipase L1 (2-acylglycerophosphotidate, n-C18:0) (EC 3.1.1.5), encoded by WP_000487647.1 or EC970246_RS08845.
- Glycerol 3-phosphate + cis-octadec-11-enoyl-[acyl-carrier protein] (n-C18:1) → 1-octadec-11-enoyl-sn-glycerol 3-phosphate + acyl carrier protein in the cytosol. glycerol-3-phosphate acyltransferase (C18:1) (EC 2.3.1.15), encoded by (EC970246_RS03095 or WP_001272796.1) or (EC970246_RS13695 and EC970246_RS10885).
- 1-octadec-11-enoyl-sn-glycerol 3-phosphate + cis-octadec-11-enoyl-[acyl-carrier protein] (n-C18:1) → acyl carrier protein + 1,2-dioctadec-11-enoyl-sn-glycerol 3-phosphate in the cytosol. 1-octadec-7-enoyl-sn-glycerol 3-phosphate O-acyltransferase (n-C18:1) (EC 2.3.1.51), encoded by WP_000965712.1 or EC970246_RS13870 or WP_001364941.1.
- CTP + H+ + 1,2-dioctadec-11-enoyl-sn-glycerol 3-phosphate → CDP-1,2-dioctadec-11-enoylglycerol + Diphosphate in the cytosol. CDP-diacylglycerol synthetase (n-C18:1) (EC 2.7.7.41), encoded by EC970246_RS06315 or WP_000922436.1.
- CDP-1,2-dioctadec-11-enoylglycerol + H2O → CMP + 2 H+ + 1,2-dioctadec-11-enoyl-sn-glycerol 3-phosphate in the cytosol. CDP-Diacylglycerol pyrophostatase (n-C18:1) (EC 3.6.1.26), encoded by WP_000708998.1 or EC970246_RS19675.
- CDP-1,2-dioctadec-11-enoylglycerol + Glycerol 3-phosphate → CMP + H+ + Phosphatidylglycerophosphate (dioctadec-11-enoyl, n-C18:1) in the cytosol. Phosphatidylglycerol synthase (n-C18:1) (EC 2.7.8.5), encoded by EC970246_RS11440 or WP_001160187.1.
- H2O + Phosphatidylglycerophosphate (dioctadec-11-enoyl, n-C18:1) → Phosphatidylglycerol (dioctadec-11-enoyl, n-C18:1) + phosphate in the cytosol. phosphatidylglycerol phosphate phosphatase (n-C18:1) (EC 3.1.3.27), encoded by (EC970246_RS23105 or WP_000154044.1) or (EC970246_RS07850 or WP_001256538.1).
- CDP-1,2-dioctadec-11-enoylglycerol + L-serine → CMP + H+ + phosphatidylserine (dioctadec-11-enoyl, n-C18:1) in the cytosol. Phosphatidylserine syntase (n-C18:1) (EC 2.7.8.8), encoded by EC970246_RS16950.
- H+ + phosphatidylserine (dioctadec-11-enoyl, n-C18:1) → CO2 + phosphatidylethanolamine (dioctadec-11-enoyl, n-C18:1) in the cytosol. Phosphatidylserine decarboxylase (n-C18:1) (EC 4.1.1.65), encoded by EC970246_RS02180 or WP_000934912.1.
- 1-octadec-11-enoyl-sn-glycerol 3-phosphate + H2O → Glycerol 3-phosphate + H+ + octadecenoate (n-C18:1) in the cytosol. Lysophospholipase L1 (2-acylglycerophosphotidate, n-C18:1) (EC 3.1.1.5), encoded by WP_000487647.1 or EC970246_RS08845.
- fa4coa,Anteiso-C15:0 CoA Anteisopentadecanoyl-CoA + Glycerol 3-phosphate + H+ → 1-anteisopentadecanoyl-sn-glycerol 3-phosphate (12-methyl-tetradecanoyl, anteiso-C15) + CoA in the cytosol. anteisopentadecanoyl-glycerol-3-phosphate O-acyltransferase (EC 2.3.1.15), encoded by (WP_001272796.1 or EC970246_RS03095) or (EC970246_RS10885 and EC970246_RS13695).
- 1-anteisopentadecanoyl-sn-glycerol 3-phosphate (12-methyl-tetradecanoyl, anteiso-C15) + fa4coa,Anteiso-C15:0 CoA Anteisopentadecanoyl-CoA → CoA + H+ + 1,2-dianteisopentadecanoyl-sn-glycerol 3-phosphate (12-methyl-tetradecanoyl, anteiso-C15) in the cytosol. anteisopentadecanoyl-1-acylglycerol-3-phosphate O-acyltransferase (EC 2.3.1.51), encoded by WP_000965712.1 or WP_001364941.1 or EC970246_RS13870.
- CTP + H+ + 1,2-dianteisopentadecanoyl-sn-glycerol 3-phosphate (12-methyl-tetradecanoyl, anteiso-C15) → CDP-1,2-dianteisopentadecanoylglycerol (12-methyl-tetradecanoyl, anteiso-C15) + Diphosphate in the cytosol. anteisopentadecanoyl-phosphatidate cytidylyltransferase (EC 2.7.7.41), encoded by EC970246_RS06315 or WP_000922436.1.
- CDP-1,2-dianteisopentadecanoylglycerol (12-methyl-tetradecanoyl, anteiso-C15) + Glycerol 3-phosphate → CMP + H+ + Phosphatidylglycerophosphate (12-methyl-tetradecanoyl, anteiso-C15) in the cytosol. anteisopentadecanoyl-CDPdiacylglycerolsn-glycerol-3-phosphate 3-phosphatidyltransferase (EC 2.7.8.5), encoded by EC970246_RS11440 or WP_001160187.1.
- H2O + Phosphatidylglycerophosphate (12-methyl-tetradecanoyl, anteiso-C15) → Phosphatidylglycerol (12-methyl-tetradecanoyl, anteiso-C15) + phosphate in the cytosol. anteisopentadecanoyl-Phosphatidylglycerophosphate phosphohydrolase (EC 3.1.3.27), encoded by (WP_000154044.1 or EC970246_RS23105) or (EC970246_RS07850 or WP_001256538.1).
- CDP-1,2-dianteisopentadecanoylglycerol (12-methyl-tetradecanoyl, anteiso-C15) + L-serine → CMP + H+ + Phosphatidylserine (12-methyl-tetradecanoyl, anteiso-C15) in the cytosol. anteisopentadecanoyl-CDPdiacylglycerol-serine O-phosphatidyltransferase (EC 2.7.8.8), encoded by EC970246_RS16950.
- H+ + Phosphatidylserine (12-methyl-tetradecanoyl, anteiso-C15) → CO2 + Phosphatidylethanolamine (12-methyl-tetradecanoyl, anteiso-C15) in the cytosol. anteisopentadecanoyl-phosphatidylserine decarboxylase (EC 4.1.1.65), encoded by EC970246_RS02180 or WP_000934912.1.
- fa12coa,Anteiso-C17:0 CoA Anteisoheptadecanoyl-CoA + Glycerol 3-phosphate → 1-anteisoheptadecanoyl-sn-glycerol 3-phosphate (14-methyl-hexadecanoyl, anteiso-C17) + CoA in the cytosol. anteisoheptadecanoyl-glycerol-3-phosphate O-acyltransferase (EC 2.3.1.15), encoded by (EC970246_RS03095 or WP_001272796.1) or (EC970246_RS10885 and EC970246_RS13695).
- 1-anteisoheptadecanoyl-sn-glycerol 3-phosphate (14-methyl-hexadecanoyl, anteiso-C17) + fa12coa,Anteiso-C17:0 CoA Anteisoheptadecanoyl-CoA → CoA + 1,2-dianteisoheptadecanoyl-sn-glycerol 3-phosphate (14-methyl-hexadecanoyl, anteiso-C17) in the cytosol. anteisoheptadecanoyl-1-acylglycerol-3-phosphate O-acyltransferase (EC 2.3.1.51), encoded by WP_001364941.1 or EC970246_RS13870 or WP_000965712.1.
- CTP + H+ + 1,2-dianteisoheptadecanoyl-sn-glycerol 3-phosphate (14-methyl-hexadecanoyl, anteiso-C17) → CDP-1,2-dianteisoheptadecanoylglycerol (14-methyl-hexadecanoyl, anteiso-C17) + Diphosphate in the cytosol. anteisoheptadecanoyl-phosphatidate cytidylyltransferase (EC 2.7.7.41), encoded by EC970246_RS06315 or WP_000922436.1.
- CDP-1,2-dianteisoheptadecanoylglycerol (14-methyl-hexadecanoyl, anteiso-C17) + Glycerol 3-phosphate → CMP + H+ + Phosphatidylglycerophosphate (14-methyl-hexadecanoyl, anteiso-C17) in the cytosol. anteisoheptadecanoyl-CDPdiacylglycerolsn-glycerol-3-phosphate 3-phosphatidyltransferase (EC 2.7.8.5), encoded by EC970246_RS11440 or WP_001160187.1.
- H2O + Phosphatidylglycerophosphate (14-methyl-hexadecanoyl, anteiso-C17) → Phosphatidylglycerol (14-methyl-hexadecanoyl, anteiso-C17) + phosphate in the cytosol. anteisoheptadecanoyl-Phosphatidylglycerophosphate phosphohydrolase (EC 3.1.3.27), encoded by (EC970246_RS23105 or WP_000154044.1) or (WP_001256538.1 or EC970246_RS07850).
- CDP-1,2-dianteisoheptadecanoylglycerol (14-methyl-hexadecanoyl, anteiso-C17) + L-serine → CMP + H+ + Phosphatidylserine (14-methyl-hexadecanoyl, anteiso-C17) in the cytosol. anteisoheptadecanoyl-CDPdiacylglycerol-serine O-phosphatidyltransferase (EC 2.7.8.8), encoded by EC970246_RS16950.
- H+ + Phosphatidylserine (14-methyl-hexadecanoyl, anteiso-C17) → CO2 + Phosphatidylethanolamine (14-methyl-hexadecanoyl, anteiso-C17) in the cytosol. anteisoheptadecanoyl-phosphatidylserine decarboxylase (EC 4.1.1.65), encoded by EC970246_RS02180 or WP_000934912.1.